One subsystem of 1292.160 (emmamglass/PATHGENN), a genome-scale metabolic model of Staphylococcus warneri: 7 reactions and 12 genes.
The model file names no subsystems; reactions are grouped by the subsystem or pathway that their identifiers have in BiGG, VMH, KEGG or MetaCyc, so a group may be only a fragment of its pathway.
Gene identifiers with a prefix, such as swa:A284_09895, appear to be sequence matches in KEGG and can belong to other species.

reaction | equation | compartment | EC | gene rule | PMID
Undecaprenyl-diphosphate phosphohydrolase | Bactoprenyl diphosphate + H2O -> Undecaprenylphosphate + Phosphate + 2 H+ | cytosol | 3.6.1.27 | swa:A284_09895 or sdo:SD1155_09240 or lgz:NCTC10812_00822 or ads:FPL17_18445 | -
Udpmurac(Oyl-L-Ala-D-Gamma-Glu-L-Lys-D-Ala-D-Ala):Undecaprenyl-Phosphate Phospho-N-Acetylmuramoyl-Pentapeptide-Transferase | UDPMurAc(oyl-L-Ala-D-gamma-Glu-L-Lys-D-Ala-D-Ala) + Undecaprenylphosphate <-> MurAc(oyl-L-Ala-D-gamma-Glu-L-Lys-D-Ala-D-Ala)-diphospho- undecaprenol + UMP | cytosol | 2.7.8.13 | sdo:SD1155_08070 | -
Udp-N-Acetylmuramoyl-L-Alanyl-Gamma-D-Glutamyl-Meso-2,6-Diaminopimeloyl-D-Alanyl-D-Alanine:Undecaprenyl-Phosphate Phospho-N-Acetylmuramoyl-Pentapeptide-Transferase | Undecaprenylphosphate + UDP-N-acetylmuramoyl-L-alanyl-D-glutamyl-6-carboxy-L-lysyl-D-alanyl- D-alanine <-> Undecaprenyl-diphospho-N-acetylmuramoyl-L-alanyl-D-glutamyl-meso-2-6-diaminopimeloyl-D-alanyl-D-alanine + UMP | cytosol | 2.7.8.13 | sdo:SD1155_08070 | -
Udp-N-Acetyl-D-Glucosamine:Undecaprenyl-Diphospho-N-Acetylmuramoyl-L-Alanyl-Gamma-D-Glutamyl-Meso-2,6-Diaminopimeloyl-D-Alanyl-D-Alanine 4-Beta-N-Acetylglucosaminlytransferase | Undecaprenyl-diphospho-N-acetylmuramoyl-L-alanyl-D-glutamyl-meso-2-6-diaminopimeloyl-D-alanyl-D-alanine + UDP-N-acetylglucosamine <-> Undecaprenyl-diphospho-N-acetylmuramoyl--N-acetylglucosamine-L-ala-D-glu-meso-2-6-diaminopimeloyl-D-ala-D-ala + UDP | cytosol | 2.4.1.227 | swa:A284_06550 | -
Udp-N-Acetyl-D-Glucosamine:N-Acetyl-Alpha-D-Muramyl(Oyl-L-Ala-Gamma-D-Glu-L-Lys-D-Ala-D-Ala)-Diphosphoundecaprenol 4-Beta-N-Acetylglucosaminlytransferase | UDP-N-acetylglucosamine + MurAc(oyl-L-Ala-D-gamma-Glu-L-Lys-D-Ala-D-Ala)-diphospho- undecaprenol <-> Undecaprenyl-diphospho-N-acetylmuramoyl-(N-acetylglucosamine)-L-alanyl-gamma-D-glutamyl-L-lysyl-D-alanyl-D-alanine + UDP | cytosol | 2.4.1.227 | swa:A284_06550 | -
Udp-N-Acetylmuramoyl-L-Alanyl-D-Glutamate:L-Lysine Gamma-Ligase (Adp-Forming) | ATP + L-Lysine + UDP-N-acetylmuramoyl-L-alanyl-D-glutamate -> UDP-N-acetylmuramoyl-L-alanyl-D-glutamyl-L-lysine + ADP + Phosphate + H+ | cytosol | 6.3.2.7 | sdo:SD1155_07410 | -
Udp-N-Acetylmuramoyl-L-Alanyl-D-Glutamyl-L-Lysine:Alanyl-D-Alanine Ligase (Adp-Forming) | UDP-N-acetylmuramoyl-L-alanyl-D-glutamyl-L-lysine + ATP + Ala-Ala <-> UDP-N-acetylmuramoyl-L-alanyl-D-glutamyl-L-lysyl-D-alanyl-D-alanine + ADP + Phosphate + H+ | cytosol | 6.3.2.10 | slac:SKTS_14590 or dsf:UWK_01734 or halk:CUU95_12670 or sha:SH2424 or sdo:SD1155_00120 | -

Genes: swa:A284_09895, sdo:SD1155_09240, lgz:NCTC10812_00822, ads:FPL17_18445, slac:SKTS_14590, dsf:UWK_01734, halk:CUU95_12670, sha:SH2424, sdo:SD1155_00120, sdo:SD1155_08070, sdo:SD1155_07410, swa:A284_06550

Subsystem: Peptidoglycan biosynthesis